Lipid Metabolism in an organism or community that the file does not name
Subsystem of W293_S158.asm1 (Gibbons-Lab/2023_cdiff_venturelli), a genome-scale metabolic model of an organism or community that the file does not name. It holds 5 reactions and 2 genes.
The model file names no subsystems; reactions are grouped by the subsystem or pathway that their identifiers have in BiGG, VMH, KEGG or MetaCyc, so a group may be only a fragment of its pathway.

reaction | equation | compartment | EC | gene rule | PMID
GPDDA1_1: Glycerophosphodiester phosphodiesterase (Glycerophosphocholine) | Sn-Glycero-3-phosphocholine + H2O => Choline + Glycerol 3-phosphate + H+ | extracellular space | - | W293_S158_k141_80_390 | -
GPDDA2_1: Glycerophosphodiester phosphodiesterase (Glycerophosphoethanolamine) | Glycerophosphoglycerol + H2O => Glycerol 3-phosphate + Glycerol + H+ | extracellular space | - | W293_S158_k141_80_390 | -
GPDDA3_1: Glycerophosphodiester phosphodiesterase (Glycerophosphoserine) | Glycerophosphoserine + H2O => Glycerol 3-phosphate + H+ + L-Serine | extracellular space | - | W293_S158_k141_80_390 | -
GPDDA4_1: Glycerophosphodiester phosphodiesterase (Glycerophosphoglycerol) | Glycerophosphoglycerol [extracellular space] + H2O [cytosol] => Glycerol 3-phosphate [cytosol] + Glycerol [cytosol] + H+ [cytosol] | several | - | W293_S158_k141_80_390 | -
NADDPp_1: NAD diphosphatase, peroxisomal | H2O + NAD+ <=> AMP + NMN + 2 H+ | cytosol | - | W293_S158_k141_51_131 | -